De Novo Triacylglycerol Biosynthesis TG(a-21:0/i-17:0/a-15:0) (SMP0038546, PW039450)

Organism: Homo sapiens
Category: Metabolite Pathway / Metabolic

Description
A triglyceride (TG, triacylglycerol, TAG, or triacylglyceride) is an ester derived from glycerol and three fatty acids. Triglycerides are the main constituents of body fat in humans and other animals, as well as vegetable fat. They are also present in the blood to enable the bidirectional transference of adipose fat and blood glucose from the liver, and are a major component of human skin oils. (Wikipedia) De novo biosynthesis of triglycerides is also known as the phosphatidic acid pathway, and it is mainly associated with the liver and adipose tissue. All membrane-localized enzymes are coloured dark green in the image. First, dihydroxyacetone phosphate (or glycerone phosphate) from glycolysis is used by the cytosolic enzyme glycerol-3-phosphate dehydrogenase [NAD(+)] to synthesize sn-glycerol 3-phosphate. Second, the mitochondrial outer membrane enzyme glycerol-3-phosphate acyltransferase esterifies an acyl-group to the sn-1 position of sn-glycerol 3-phosphate to form 1-acyl-sn-glycerol 3-phosphate (lysophosphatidic acid or LPA). The next three steps are localized to the endoplasmic reticulum membrane. The enzyme 1-acyl-sn-glycerol-3-phosphate acyltransferase converts LPA into phosphatidic acid (1,2-diacyl-sn-glycerol 3-phosphate) by esterifying an acyl-group to the sn-2 position of the glycerol backbone. Next, magnesium-dependent phosphatidate phosphatase catalyzes the conversion of phosphatidic acid into diacylglycerol. Last, the enzyme diacylglycerol O-acyltransferase synthesizes triacylglycerol from diacylglycerol and a fatty acyl-CoA.

Steps
1. NADH + Dihydroxyacetone phosphate + Hydrogen Ion => NAD + Glycerol 3-phosphate; enzyme: Glycerol-3-phosphate dehydrogenase [NAD(+)], cytoplasmic (GPD1)
2. Anteisoheneicosanoyl-CoA + Glycerol 3-phosphate => Coenzyme A + LPA(a-21:0/0:0); enzyme: Glycerol-3-phosphate acyltransferase 1, mitochondrial (GPAM)
3. Isoheptadecanoyl-CoA + LPA(a-21:0/0:0) => Coenzyme A + PA(a-21:0/i-17:0); enzyme: 1-acyl-sn-glycerol-3-phosphate acyltransferase alpha (AGPAT1)
4. PA(a-21:0/i-17:0) + Water => DG(a-21:0/i-17:0/0:0) + Phosphate; enzyme: Phosphatidate phosphatase LPIN1 (LPIN1)
5. DG(a-21:0/i-17:0/0:0) + Anteisopentadecanoyl-CoA => Coenzyme A + TG(a-21:0/i-17:0/a-15:0); enzyme: Diacylglycerol O-acyltransferase 1 (DGAT1)

Linked pathways
Glycolysis via Dihydroxyacetone phosphate

Proteins
Glycerol-3-phosphate acyltransferase 1, mitochondrial (GPAM, Q9HCL2); Glycerol-3-phosphate dehydrogenase [NAD(+)], cytoplasmic (GPD1, P21695); 1-acyl-sn-glycerol-3-phosphate acyltransferase alpha (AGPAT1, Q99943); Diacylglycerol O-acyltransferase 1 (DGAT1, O75907); Phosphatidate phosphatase LPIN1 (LPIN1, Q14693)

Metabolites
Anteisoheneicosanoyl-CoA; Anteisopentadecanoyl-CoA; Coenzyme A; DG(a-21:0/i-17:0/0:0); Dihydroxyacetone phosphate; Glycerol 3-phosphate; Hydrogen Ion; Isoheptadecanoyl-CoA; LPA(a-21:0/0:0); NAD; NADH; PA(a-21:0/i-17:0); Phosphate; TG(a-21:0/i-17:0/a-15:0); Water

References
PMID 18238778, PMID 21873652, PMID 16214399, PMID 8944226, PMID 24549054, PMID 7772607, PMID 14702039, PMID 17974005